Lactobacillus reuteri strain 103o (Tjmoutinho/Lactobacillus): Propanoate metabolism
Organism: Limosilactobacillus reuteri
9 reactions and 15 genes.
The model file names no subsystems; reactions are grouped by the subsystem or pathway that their identifiers have in BiGG, VMH, KEGG or MetaCyc, so a group may be only a fragment of its pathway.

reaction | equation | compartment | EC | gene rule | PMID
(S)-2-Methyl-3-oxopropanoyl-CoA:pyruvate carboxyltransferase | Pyruvate + D-methylmalonyl-CoA <-> Oxaloacetate + Propionyl-CoA | cytosol | 2.1.3.1 | 1598_._346_._peg_._1376 | -
Malonyl-CoA:pyruvate carboxytransferase | Pyruvate + Malonyl-CoA <-> Acetyl-CoA + Oxaloacetate | cytosol | 2.1.3.1 | 1598_._346_._peg_._1376 | -
propanoyl-CoA:phosphate propanoyltransferase | Phosphate + Propionyl-CoA <-> CoA + Propionyl phosphate | cytosol | 2.3.1.-, 2.3.1.222, 2.3.1.8 | 1598_._346_._peg_._509 | -
ATP:propanoate phosphotransferase | ATP + Propionate <-> ADP + Propionyl phosphate | cytosol | 2.7.2.1, 2.7.2.15 | 1598_._346_._peg_._1600 or 1598_._346_._peg_._1903 | -
Propane-1,2-diol hydro-lyase | 1,2-Propanediol -> H2O + Propanal | cytosol | 4.2.1.28 | 1598_._346_._peg_._1586 or 1598_._346_._peg_._1588 or 1598_._346_._peg_._1587 | -
Propane-1,3-diol:NAD+ 1-oxidoreductase | NADH + H+ + Propanal <-> NAD + Optal | cytosol | 1.1.1.1, 1.1.1.202 | 1598_._346_._peg_._766 | -
3-oxopropanoate:NADP+ oxidoreductase (CoA-malonylating) | NADP + CoA + 3-Oxopropanoate <-> NADPH + H+ + Malonyl-CoA | cytosol | 1.2.1.-, 1.2.1.18, 1.2.1.75 | 1598_._346_._peg_._722 | -
2-Hydroxybutyrate:NAD+ oxidoreductase | NAD + 2-Hydroxybutyrate <-> NADH + H+ + 2-Oxobutyrate | cytosol | 1.1.1.27 | 1598_._346_._peg_._1455 or 1598_._346_._peg_._1563 or 1598_._346_._peg_._469 or 1598_._346_._peg_._676 or 1598_._346_._peg_._820 or 1598_._346_._peg_._99 | -
propanoyl-CoA:formate C-propanoyltransferase | CoA + 2-Oxobutyrate -> Formate + Propionyl-CoA | cytosol | 2.3.1.-, 2.3.1.54 | - | -